Pathway: Metabolic pathways - Burkholderia mallei 2002734299 (part 3 of 10)
KEGG pathway bmab01100
Organism: Burkholderia mallei 2002734299 (Prokaryotes > Bacteria > Betaproteobacteria > Burkholderia)
The steps and any description are KEGG's general ones. This genome's genes are matched to them by orthology.

[Ubiquinone biosynthesis, O2-independent, prokaryotes, chorismate (+ polyprenyl-PP) => ubiquinol (module M00989, complete in this genome)]
(1) Chorismate <=> 4-Hydroxybenzoate. Reaction R01302 (BM45_2272, BM45_4155), as in step 1 of module M00117.
(2) 4-Hydroxybenzoate + all-trans-Polyprenyl diphosphate <=> 4-Hydroxy-3-polyprenylbenzoate. Reaction R05000 (ubiA), as in step 2 of module M00117.
(3) 4-Hydroxy-3-polyprenylbenzoate <=> 2-Polyprenylphenol. Reaction R04985 (BM45_766, BM45_4821), as in step 3 of module M00117.
(4) 2-Polyprenylphenol <=> 2-Polyprenyl-6-hydroxyphenol. 2-Polyprenylphenol + Prephenate + Acceptor <=> 2-Polyprenyl-6-hydroxyphenol + Phenylpyruvate + CO2 + Reduced acceptor (R13439, EC 1.97.1.15). Catalysed by 2-(all-trans-polyprenyl)phenol 6-hydroxylase (prephenate) UbiU: BM45_1046; 2-(all-trans-polyprenyl)phenol 6-hydroxylase (prephenate) UbiV: BM45_1047.
(5) 2-Polyprenyl-6-hydroxyphenol <=> 2-Polyprenyl-6-methoxyphenol. Reaction R08769 (ubiG), as in step 5 of module M00117.
(6) 2-Polyprenyl-6-methoxyphenol <=> 2-Methoxy-6-all-trans-polyprenyl-1,4-benzoquinol. 2-Polyprenyl-6-methoxyphenol + Prephenate + Acceptor <=> 2-Methoxy-6-all-trans-polyprenyl-1,4-benzoquinol + Phenylpyruvate + CO2 + Reduced acceptor (R13440, EC 1.97.1.15). Catalysed by 2-(all-trans-polyprenyl)phenol 6-hydroxylase (prephenate) UbiU: BM45_1046; 2-(all-trans-polyprenyl)phenol 6-hydroxylase (prephenate) UbiV: BM45_1047.
(7) 2-Methoxy-6-all-trans-polyprenyl-1,4-benzoquinol <=> 5-Methoxy-2-methyl-3-(all-trans-polyprenyl)benzene-1,4-diol. Reaction R09737 (BM45_511), as in step 7 of module M00117.
(8) 5-Methoxy-2-methyl-3-(all-trans-polyprenyl)benzene-1,4-diol <=> 3-Demethylubiquinol. 5-Methoxy-2-methyl-3-(all-trans-polyprenyl)benzene-1,4-diol + Prephenate + Acceptor <=> 3-Demethylubiquinol + Phenylpyruvate + CO2 + Reduced acceptor (R13441, EC 1.97.1.15). Catalysed by 2-(all-trans-polyprenyl)phenol 6-hydroxylase (prephenate) UbiU: BM45_1046; 2-(all-trans-polyprenyl)phenol 6-hydroxylase (prephenate) UbiV: BM45_1047.
(9) 3-Demethylubiquinol <=> Ubiquinol. Reaction R12657 (ubiG), as in step 9 of module M00117.

[PreQ1 biosynthesis, GTP => 7-Aminomethyl-7-deazaguanine (module M00988, complete in this genome)]
(1) GTP <=> Formamidopyrimidine nucleoside triphosphate. Reaction R00428 (BM45_3152, BM45_3490, folE, BM45_4203), as in step 1 of module M00126.
(2) Formamidopyrimidine nucleoside triphosphate <=> 2,5-Diaminopyrimidine nucleoside triphosphate. Reaction R05046 (BM45_3152, BM45_3490, folE, BM45_4203), as in step 2 of module M00126.
(3) 2,5-Diaminopyrimidine nucleoside triphosphate <=> 2,5-Diamino-6-(5'-triphosphoryl-3',4'-trihydroxy-2'-oxopentyl)-amino-4-oxopyrimidine. Reaction R05048 (BM45_3152, BM45_3490, folE, BM45_4203), as in step 3 of module M00126.
(4) 2,5-Diamino-6-(5'-triphosphoryl-3',4'-trihydroxy-2'-oxopentyl)-amino-4-oxopyrimidine <=> 7,8-Dihydroneopterin 3'-triphosphate. Reaction R04639 (BM45_3152, BM45_3490, folE, BM45_4203), as in step 4 of module M00126.
(5) 7,8-Dihydroneopterin 3'-triphosphate <=> 6-Carboxy-5,6,7,8-tetrahydropterin. 7,8-Dihydroneopterin 3'-triphosphate + H2O <=> 6-Carboxy-5,6,7,8-tetrahydropterin + Acetaldehyde + Triphosphate (R09959, EC 4.1.2.50). Catalysed by 6-pyruvoyltetrahydropterin/6-carboxytetrahydropterin synthase: queD (BM45_482).
(6) 6-Carboxy-5,6,7,8-tetrahydropterin <=> 7-Carboxy-7-carbaguanine. 6-Carboxy-5,6,7,8-tetrahydropterin <=> 7-Carboxy-7-carbaguanine + Ammonia (R10002, EC 4.3.99.3). Catalysed by 7-carboxy-7-deazaguanine synthase: BM45_481.
(7) 7-Carboxy-7-carbaguanine <=> 7-Cyano-7-carbaguanine. 2 ATP + Ammonia + 7-Carboxy-7-carbaguanine <=> 2 AMP + 2 Diphosphate + 7-Cyano-7-carbaguanine (R09978, EC 6.3.4.20). Catalysed by 7-cyano-7-deazaguanine synthase: queC (BM45_480).
(8) 7-Cyano-7-carbaguanine <=> 7-Aminomethyl-7-carbaguanine. 7-Aminomethyl-7-carbaguanine + 2 NADP+ <=> 7-Cyano-7-carbaguanine + 2 NADPH + 2 H+ (R07605, EC 1.7.1.13). Catalysed by 7-cyano-7-deazaguanine reductase: queF (BM45_506).

[Shikimate pathway, phosphoenolpyruvate + erythrose-4P => chorismate (module M00022, complete in this genome)]
(1) Phosphoenolpyruvate + D-Erythrose 4-phosphate <=> 2-Dehydro-3-deoxy-D-arabino-heptonate 7-phosphate. Phosphoenolpyruvate + D-Erythrose 4-phosphate + H2O <=> 2-Dehydro-3-deoxy-D-arabino-heptonate 7-phosphate + Orthophosphate (R01826, EC 2.5.1.54). Catalysed by 3-deoxy-7-phosphoheptulonate synthase: BM45_2505, BM45_3555.
(2) 2-Dehydro-3-deoxy-D-arabino-heptonate 7-phosphate <=> 3-Dehydroquinate. 2-Dehydro-3-deoxy-D-arabino-heptonate 7-phosphate <=> 3-Dehydroquinate + Orthophosphate (R03083, EC 4.2.3.4). Catalysed by 3-dehydroquinate synthase: aroB (BM45_3115).
(3) 3-Dehydroquinate <=> 3-Dehydroshikimate. 3-Dehydroquinate <=> 3-Dehydroshikimate + H2O (R03084, EC 4.2.1.10). Catalysed by 3-dehydroquinate dehydratase II: aroQ (BM45_2661), aroQ (BM45_3783).
(4) 3-Dehydroshikimate <=> Shikimate. Shikimate + NADP+ <=> 3-Dehydroshikimate + NADPH + H+ (R02413, EC 1.1.1.25). Catalysed by shikimate dehydrogenase: aroE (BM45_2655).
(5) Shikimate <=> Shikimate 3-phosphate. ATP + Shikimate <=> ADP + Shikimate 3-phosphate (R02412, EC 2.7.1.71). Catalysed by shikimate kinase: BM45_3114.
(6) Shikimate 3-phosphate <=> 5-O-(1-Carboxyvinyl)-3-phosphoshikimate. Phosphoenolpyruvate + Shikimate 3-phosphate <=> Orthophosphate + 5-O-(1-Carboxyvinyl)-3-phosphoshikimate (R03460, EC 2.5.1.19). Catalysed by 3-phosphoshikimate 1-carboxyvinyltransferase: aroA (BM45_2360), aroA (BM45_557), BM45_558.
(7) 5-O-(1-Carboxyvinyl)-3-phosphoshikimate <=> Chorismate. 5-O-(1-Carboxyvinyl)-3-phosphoshikimate <=> Chorismate + Orthophosphate (R01714, EC 4.2.3.5). Catalysed by chorismate synthase: aroC (BM45_1868).

[Betaine degradation, bacteria, betaine => pyruvate (module M00975, complete in this genome)]
(1) Betaine <=> N,N-Dimethylglycine. Betaine + NADH + H+ + Oxygen <=> N,N-Dimethylglycine + NAD+ + Formaldehyde + H2O (R13016, EC 1.14.13.251). Catalysed by glycine betaine monooxygenase A: BM45_4798; glycine betaine monooxygenase B: BM45_4799.
(2) N,N-Dimethylglycine <=> Sarcosine. N,N-Dimethylglycine + 2 Oxidized ferredoxin + H2O <=> Sarcosine + Formaldehyde + 2 Reduced ferredoxin + 2 H+ (R13028, EC 1.5.7.3). Catalysed by N,N-dimethylglycine/sarcosine dehydrogenase: BM45_4794; N,N-dimethylglycine/sarcosine dehydrogenase ferredoxin subunit: BM45_4795; N,N-dimethylglycine/sarcosine catabolism electron transfer flavoprotein subunit alpha: BM45_4796; N,N-dimethylglycine/sarcosine catabolism electron transfer flavoprotein subunit beta: BM45_4797.
(3) Sarcosine <=> Glycine. Sarcosine + H2O + Oxygen <=> Glycine + Formaldehyde + Hydrogen peroxide (R00610, EC 1.5.3.1). Catalysed by sarcosine oxidase, subunit alpha: BM45_3639; sarcosine oxidase, subunit gamma: BM45_3638. Alternatively: Sarcosine + Tetrahydrofolate + Oxygen <=> Glycine + 5,10-Methylenetetrahydrofolate + Hydrogen peroxide (R12967, EC 1.5.3.24). Catalysed by sarcosine oxidase, subunit alpha: BM45_3639; sarcosine oxidase, subunit gamma: BM45_3638. Alternatively: Sarcosine + 2 Oxidized ferredoxin + H2O <=> Glycine + Formaldehyde + 2 Reduced ferredoxin + 2 H+ (R13029, EC 1.5.7.3). Catalysed by N,N-dimethylglycine/sarcosine dehydrogenase: BM45_4794; N,N-dimethylglycine/sarcosine dehydrogenase ferredoxin subunit: BM45_4795; N,N-dimethylglycine/sarcosine catabolism electron transfer flavoprotein subunit alpha: BM45_4796; N,N-dimethylglycine/sarcosine catabolism electron transfer flavoprotein subunit beta: BM45_4797.
(4) Glycine <=> L-Serine. 5,10-Methylenetetrahydrofolate + Glycine + H2O <=> Tetrahydrofolate + L-Serine (R00945, EC 2.1.2.1). Catalysed by glycine hydroxymethyltransferase: glyA2 (BM45_4791), BM45_837.
(5) L-Serine <=> Pyruvate. L-Serine <=> Pyruvate + Ammonia (R00220, EC 4.3.1.17, 4.3.1.19). Catalysed by L-serine dehydratase: BM45_2914; threonine dehydratase: psdht (BM45_1416), ilvA (BM45_3531), BM45_3535, ilvA (BM45_507).

[UDP-MurNAc biosynthesis, Fru-6P => UDP-MurNAc (module M00995, complete in this genome)]
(1) D-Fructose 6-phosphate <=> D-Glucosamine 6-phosphate. L-Glutamine + D-Fructose 6-phosphate <=> L-Glutamate + D-Glucosamine 6-phosphate (R00768, EC 2.6.1.16). Catalysed by glutamine---fructose-6-phosphate transaminase (isomerizing): glmS (BM45_2075), glmS (BM45_259), BM45_2822.
(2) D-Glucosamine 6-phosphate <=> alpha-D-Glucosamine 1-phosphate. alpha-D-Glucosamine 1-phosphate <=> D-Glucosamine 6-phosphate (R02060, EC 5.4.2.10). Catalysed by phosphoglucosamine mutase: glmM (BM45_2024).
(3) alpha-D-Glucosamine 1-phosphate <=> N-Acetyl-alpha-D-glucosamine 1-phosphate. Acetyl-CoA + alpha-D-Glucosamine 1-phosphate <=> CoA + N-Acetyl-alpha-D-glucosamine 1-phosphate (R05332, EC 2.3.1.157). Catalysed by bifunctional UDP-N-acetylglucosamine pyrophosphorylase / glucosamine-1-phosphate N-acetyltransferase: glmU (BM45_258).
(4) N-Acetyl-alpha-D-glucosamine 1-phosphate <=> UDP-N-acetyl-alpha-D-glucosamine. UTP + N-Acetyl-alpha-D-glucosamine 1-phosphate <=> Diphosphate + UDP-N-acetyl-alpha-D-glucosamine (R00416, EC 2.7.7.23). Catalysed by bifunctional UDP-N-acetylglucosamine pyrophosphorylase / glucosamine-1-phosphate N-acetyltransferase: glmU.
(5) UDP-N-acetyl-alpha-D-glucosamine <=> UDP-N-acetyl-3-(1-carboxyvinyl)-D-glucosamine. Phosphoenolpyruvate + UDP-N-acetyl-alpha-D-glucosamine <=> UDP-N-acetyl-3-(1-carboxyvinyl)-D-glucosamine + Orthophosphate (R00660, EC 2.5.1.7). Catalysed by UDP-N-acetylglucosamine 1-carboxyvinyltransferase: murA (BM45_19), BM45_3365.
(6) UDP-N-acetyl-3-(1-carboxyvinyl)-D-glucosamine <=> UDP-N-acetylmuramate. UDP-N-acetylmuramate + NAD+ <=> UDP-N-acetyl-3-(1-carboxyvinyl)-D-glucosamine + NADH + H+ (R03191, EC 1.3.1.98). Catalysed by UDP-N-acetylmuramate dehydrogenase: murB (BM45_691). Alternatively: UDP-N-acetylmuramate + NADP+ <=> UDP-N-acetyl-3-(1-carboxyvinyl)-D-glucosamine + NADPH + H+ (R03192, EC 1.3.1.98). Catalysed by UDP-N-acetylmuramate dehydrogenase: murB.

[Tryptophan biosynthesis, chorismate => tryptophan (module M00023, complete in this genome)]
(1) Chorismate <=> Anthranilate. Chorismate + Ammonia <=> Anthranilate + Pyruvate + H2O (R00985, EC 4.1.3.27). Catalysed by anthranilate synthase component I: trpE (BM45_4851); anthranilate synthase component II: BM45_4850. Alternatively: Chorismate + L-Glutamine <=> Anthranilate + Pyruvate + L-Glutamate (R00986, EC 4.1.3.27). Catalysed by anthranilate synthase component I: trpE; anthranilate synthase component II: BM45_4850.
(2) Anthranilate <=> N-(5-Phospho-D-ribosyl)anthranilate. N-(5-Phospho-D-ribosyl)anthranilate + Diphosphate <=> Anthranilate + 5-Phospho-alpha-D-ribose 1-diphosphate (R01073, EC 2.4.2.18). Catalysed by anthranilate phosphoribosyltransferase: trpD (BM45_4849).
(3) N-(5-Phospho-D-ribosyl)anthranilate <=> 1-(2-Carboxyphenylamino)-1-deoxy-D-ribulose 5-phosphate (R03509, EC 5.3.1.24). Catalysed by phosphoribosylanthranilate isomerase: BM45_4074.
(4) 1-(2-Carboxyphenylamino)-1-deoxy-D-ribulose 5-phosphate <=> Indoleglycerol phosphate. 1-(2-Carboxyphenylamino)-1-deoxy-D-ribulose 5-phosphate <=> Indoleglycerol phosphate + CO2 + H2O (R03508, EC 4.1.1.48). Catalysed by indole-3-glycerol phosphate synthase: BM45_4848.
(5) Indoleglycerol phosphate <=> L-Tryptophan. L-Serine + Indoleglycerol phosphate <=> L-Tryptophan + D-Glyceraldehyde 3-phosphate + H2O (R02722, EC 4.2.1.20). Catalysed by tryptophan synthase alpha chain: trpA (BM45_4071); tryptophan synthase beta chain: trpB (BM45_4073).

[Ornithine biosynthesis, glutamate => ornithine (module M00028, complete in this genome)]
(1) L-Glutamate <=> N-Acetyl-L-glutamate. Acetyl-CoA + L-Glutamate <=> CoA + N-Acetyl-L-glutamate (R00259, EC 2.3.1.1). Catalysed by glutamate N-acetyltransferase / amino-acid N-acetyltransferase: argJ (BM45_2703); amino-acid N-acetyltransferase: argA (BM45_1185).
(2) N-Acetyl-L-glutamate <=> N-Acetyl-L-glutamate 5-phosphate. ATP + N-Acetyl-L-glutamate <=> ADP + N-Acetyl-L-glutamate 5-phosphate (R02649, EC 2.7.2.8). Catalysed by acetylglutamate kinase: argB (BM45_382).
(3) N-Acetyl-L-glutamate 5-phosphate <=> N-Acetyl-L-glutamate 5-semialdehyde. N-Acetyl-L-glutamate 5-semialdehyde + Orthophosphate + NADP+ <=> N-Acetyl-L-glutamate 5-phosphate + NADPH + H+ (R03443, EC 1.2.1.38). Catalysed by N-acetyl-gamma-glutamyl-phosphate reductase: argC (BM45_187).
(4) N-Acetyl-L-glutamate 5-semialdehyde <=> N-Acetylornithine. N-Acetylornithine + 2-Oxoglutarate <=> N-Acetyl-L-glutamate 5-semialdehyde + L-Glutamate (R02283, EC 2.6.1.11). Catalysed by acetylornithine/N-succinyldiaminopimelate aminotransferase: BM45_1072, argD.
(5) N-Acetylornithine <=> L-Ornithine. N-Acetylornithine + H2O <=> Acetate + L-Ornithine (R00669, EC 3.5.1.16). Catalysed by acetylornithine deacetylase: argE (BM45_1417). Alternatively: N-Acetylornithine + L-Glutamate <=> L-Ornithine + N-Acetyl-L-glutamate (R02282, EC 2.3.1.35). Catalysed by glutamate N-acetyltransferase / amino-acid N-acetyltransferase: argJ.

[Glyoxylate cycle (module M00012, complete in this genome)]
(1) Acetyl-CoA + Oxaloacetate <=> Citrate. Reaction R00351 (gltA, BM45_4648), as in step 1 of module M00009.
(2) Citrate <=> cis-Aconitate. Reaction R01325 (acnA), as in step 2 of module M00009.
(3) cis-Aconitate <=> Isocitrate. Reaction R01900 (acnA), as in step 2 of module M00009.
(4) Isocitrate <=> Glyoxylate. Isocitrate <=> Succinate + Glyoxylate (R00479, EC 4.1.3.1). Catalysed by isocitrate/methylisocitrate lyase: aceA.
(5) Acetyl-CoA + Glyoxylate <=> (S)-Malate. (S)-Malate + CoA <=> Acetyl-CoA + H2O + Glyoxylate (R00472, EC 2.3.3.9). Catalysed by malate synthase: aceB (BM45_1327).
(6) (S)-Malate <=> Oxaloacetate. Reaction R00342 (mdh), as in step 10 of module M00009.

[Threonine biosynthesis, aspartate => homoserine => threonine (module M00018, complete in this genome)]
(1) L-Aspartate <=> 4-Phospho-L-aspartate. Reaction R00480 (BM45_1275), as in step 1 of module M00016.
(2) 4-Phospho-L-aspartate <=> L-Aspartate 4-semialdehyde. Reaction R02291 (asd), as in step 2 of module M00016.
(3) L-Aspartate 4-semialdehyde <=> L-Homoserine. L-Homoserine + NAD+ <=> L-Aspartate 4-semialdehyde + NADH + H+ (R01773, EC 1.1.1.3). Catalysed by homoserine dehydrogenase: BM45_1519. Alternatively: L-Homoserine + NADP+ <=> L-Aspartate 4-semialdehyde + NADPH + H+ (R01775, EC 1.1.1.3). Catalysed by homoserine dehydrogenase: BM45_1519.
(4) L-Homoserine <=> O-Phospho-L-homoserine. ATP + L-Homoserine <=> ADP + O-Phospho-L-homoserine (R01771, EC 2.7.1.39). Catalysed by homoserine kinase type II: thrB (BM45_4225).
(5) O-Phospho-L-homoserine <=> L-Threonine. O-Phospho-L-homoserine + H2O <=> L-Threonine + Orthophosphate (R01466, EC 4.2.3.1). Catalysed by threonine synthase: thrC (BM45_1520).

[Pyrimidine deoxyribonucleotide biosynthesis, UDP => dTTP (module M00938, complete in this genome)]
(1) UDP <=> dUDP. Reaction R02018 (BM45_2672, BM45_4512, BM45_2671), as in step 7 of module M00053.
(2) dUDP <=> dUTP. Reaction R02331 (BM45_1551), as in step 8 of module M00053.
(3) dUTP <=> dUMP. dUTP + H2O <=> dUMP + Diphosphate (R02100, EC 3.6.1.23). Catalysed by dUTP diphosphatase: dut (BM45_2431).
(4) dUMP <=> dTMP. dUMP + 5,10-Methylenetetrahydrofolate <=> Dihydrofolate + dTMP (R02101, EC 2.1.1.45). Catalysed by thymidylate synthase: thyA (BM45_2307).
(5) dTMP <=> dTDP. ATP + dTMP <=> ADP + dTDP (R02094, EC 2.7.4.9). Catalysed by dTMP kinase: tmk (BM45_1478).
(6) dTDP <=> dTTP. ATP + dTDP <=> ADP + dTTP (R02093, EC 2.7.4.6). Catalysed by nucleoside-diphosphate kinase: BM45_1551.

[Adenine ribonucleotide degradation, AMP => Urate (module M00958, complete in this genome)]
(1) AMP <=> IMP. Reaction R00181. No gene is listed for this step.
(2) IMP <=> Inosine. IMP + H2O <=> Inosine + Orthophosphate (R01126, EC 3.1.3.5). Catalysed by 5'/3'-nucleotidase: surE (BM45_1543).
(3) From the substrate of step 1: AMP <=> Adenosine. AMP + H2O <=> Adenosine + Orthophosphate (R00183, EC 3.1.3.5). Catalysed by 5'/3'-nucleotidase: surE.
(4) Adenosine <=> Inosine. Adenosine + H2O <=> Inosine + Ammonia (R01560, EC 3.5.4.4). Catalysed by purine-nucleoside/S-methyl-5'-thioadenosine phosphorylase / adenosine deaminase: BM45_1574.
(5) Inosine <=> Hypoxanthine. Inosine + Orthophosphate <=> Hypoxanthine + alpha-D-Ribose 1-phosphate (R01863, EC 2.4.2.1). Catalysed by purine-nucleoside/S-methyl-5'-thioadenosine phosphorylase / adenosine deaminase: BM45_1574.
(6) Hypoxanthine <=> Xanthine. Hypoxanthine + NAD+ + H2O <=> Xanthine + NADH + H+ (R01768, EC 1.17.1.4). Catalysed by xanthine dehydrogenase small subunit: xdhA (BM45_869); xanthine dehydrogenase large subunit: xdhB (BM45_870).
(7) Xanthine <=> Urate. Xanthine + NAD+ + H2O <=> Urate + NADH + H+ (R02103, EC 1.17.1.4). Catalysed by xanthine dehydrogenase small subunit: xdhA; xanthine dehydrogenase large subunit: xdhB.

[Guanine ribonucleotide biosynthesis, IMP => GDP,GTP (module M00050, complete in this genome)]
(1) IMP <=> Xanthosine 5'-phosphate. IMP + NAD+ + H2O <=> Xanthosine 5'-phosphate + NADH + H+ (R01130, EC 1.1.1.205). Catalysed by IMP dehydrogenase: guaB (BM45_1390).
(2) Xanthosine 5'-phosphate <=> GMP. ATP + Xanthosine 5'-phosphate + Ammonia <=> AMP + Diphosphate + GMP (R01230, EC 6.3.5.2). Catalysed by GMP synthase (glutamine-hydrolysing): guaA (BM45_1392), BM45_2984. Alternatively: ATP + Xanthosine 5'-phosphate + L-Glutamine + H2O <=> AMP + Diphosphate + GMP + L-Glutamate (R01231, EC 6.3.5.2). Catalysed by GMP synthase (glutamine-hydrolysing): guaA, BM45_2984.
(3) GMP <=> GDP. ATP + GMP <=> ADP + GDP (R00332, EC 2.7.4.8). Catalysed by guanylate kinase: gmk (BM45_817).
(4) GDP <=> GTP. ATP + GDP <=> ADP + GTP (R00330, EC 2.7.4.6). Catalysed by nucleoside-diphosphate kinase: BM45_1551.

[Pyrimidine ribonucleotide biosynthesis, UMP => UDP/UTP,CDP/CTP (module M00052, complete in this genome)]
(1) UMP <=> UDP. ATP + UMP <=> ADP + UDP (R00158, EC 2.7.4.22). Catalysed by uridylate kinase: pyrH (BM45_1362).
(2) UDP <=> UTP. ATP + UDP <=> ADP + UTP (R00156, EC 2.7.4.6). Catalysed by nucleoside-diphosphate kinase: BM45_1551.
(3) UTP <=> CTP. ATP + UTP + Ammonia <=> ADP + Orthophosphate + CTP (R00571, EC 6.3.4.2). Catalysed by CTP synthase: pyrG (BM45_1241). Alternatively: ATP + UTP + L-Glutamine + H2O <=> ADP + Orthophosphate + CTP + L-Glutamate (R00573, EC 6.3.4.2). Catalysed by CTP synthase: pyrG.
(4) CTP <=> CDP. ATP + CDP <=> ADP + CTP (R00570, EC 2.7.4.6). Catalysed by nucleoside-diphosphate kinase: BM45_1551.

[ADP-LDmanHep biosynthesis, sedoheptulose-7P => ADP-LDmanHep (module M00064, complete in this genome)]
(1) Sedoheptulose 7-phosphate <=> D-glycero-beta-D-manno-Heptose 7-phosphate (R05645, EC 5.3.1.28). Catalysed by D-sedoheptulose 7-phosphate isomerase: gmhA (BM45_2461), BM45_3098.
(2) D-glycero-beta-D-manno-Heptose 7-phosphate <=> D-glycero-beta-D-manno-Heptose 1,7-bisphosphate. ATP + D-glycero-beta-D-manno-Heptose 7-phosphate <=> ADP + D-glycero-beta-D-manno-Heptose 1,7-bisphosphate (R05646, EC 2.7.1.167). Catalysed by D-glycero-beta-D-manno-heptose-7-phosphate kinase: rfaE1 (BM45_2351).
(3) D-glycero-beta-D-manno-Heptose 1,7-bisphosphate <=> D-glycero-beta-D-manno-Heptose 1-phosphate. D-glycero-beta-D-manno-Heptose 1,7-bisphosphate + H2O <=> D-glycero-beta-D-manno-Heptose 1-phosphate + Orthophosphate (R05647, EC 3.1.3.82). Catalysed by D-glycero-D-manno-heptose 1,7-bisphosphate phosphatase: gmhB (BM45_2459), BM45_4539, BM45_540.
(4) D-glycero-beta-D-manno-Heptose 1-phosphate <=> ADP-D-glycero-beta-D-manno-heptose. ATP + D-glycero-beta-D-manno-Heptose 1-phosphate <=> Diphosphate + ADP-D-glycero-beta-D-manno-heptose (R05644, EC 2.7.7.70). Catalysed by D-glycero-beta-D-manno-heptose 1-phosphate adenylyltransferase: rfaE2 (BM45_2737).
(5) ADP-D-glycero-beta-D-manno-heptose <=> ADP-L-glycero-beta-D-manno-heptose (R05176, EC 5.1.3.20). Catalysed by ADP-L-glycero-D-manno-heptose 6-epimerase: rfaD (BM45_2350).

[Tyrosine degradation, tyrosine => homogentisate (module M00044, complete in this genome)]
(1) L-Tyrosine <=> 3-(4-Hydroxyphenyl)pyruvate. L-Tyrosine + 2-Oxoglutarate <=> 3-(4-Hydroxyphenyl)pyruvate + L-Glutamate (R00734, EC 2.6.1.57, 2.6.1.9). Catalysed by histidinol-phosphate aminotransferase: BM45_1709, hisC; aromatic-amino-acid transaminase: BM45_3758, BM45_4977.
(2) 3-(4-Hydroxyphenyl)pyruvate <=> Homogentisate. 3-(4-Hydroxyphenyl)pyruvate + Oxygen <=> Homogentisate + CO2 (R02521, EC 1.13.11.27). Catalysed by 4-hydroxyphenylpyruvate dioxygenase: hppD (BM45_195).
(3) Homogentisate <=> 4-Maleylacetoacetate. Homogentisate + Oxygen <=> 4-Maleylacetoacetate (R02519, EC 1.13.11.5). Catalysed by homogentisate 1,2-dioxygenase: hmgA (BM45_856).
(4) 4-Maleylacetoacetate <=> 4-Fumarylacetoacetate (R03181, EC 5.2.1.2). Catalysed by maleylacetoacetate isomerase: maiA (BM45_2863).
(5) 4-Fumarylacetoacetate <=> Acetoacetate + Fumarate. Acetoacetate + Fumarate <=> 4-Fumarylacetoacetate + H2O (R01364, EC 3.7.1.2). Catalysed by fumarylacetoacetase: fahA (BM45_857); fumarylacetoacetate (FAA) hydrolase: BM45_2731.

[Histidine degradation, histidine => N-formiminoglutamate => glutamate (module M00045, complete in this genome)]
(1) L-Histidine <=> Urocanate. L-Histidine <=> Urocanate + Ammonia (R01168, EC 4.3.1.3). Catalysed by histidine ammonia-lyase: hutH (BM45_1063).
(2) Urocanate <=> 4-Imidazolone-5-propanoate. 4-Imidazolone-5-propanoate <=> Urocanate + H2O (R02914, EC 4.2.1.49). Catalysed by urocanate hydratase: hutU (BM45_1065).
(3) 4-Imidazolone-5-propanoate <=> N-Formimino-L-glutamate. 4-Imidazolone-5-propanoate + H2O <=> N-Formimino-L-glutamate (R02288, EC 3.5.2.7). Catalysed by imidazolonepropionase: hutI (BM45_1067).
(4) N-Formimino-L-glutamate <=> N-Formyl-L-glutamate. N-Formimino-L-glutamate + H2O <=> N-Formyl-L-glutamate + Ammonia (R02286, EC 3.5.3.13). Catalysed by formimidoylglutamate deiminase: hutF (BM45_1068).
(5) N-Formyl-L-glutamate <=> L-Glutamate. N-Formyl-L-glutamate + H2O <=> Formate + L-Glutamate (R00525, EC 3.5.1.68). Catalysed by N-formylglutamate deformylase: hutG (BM45_1069).

[Pantothenate biosynthesis, valine/L-aspartate => pantothenate (module M00119, complete in this genome)]
(1) L-Valine <=> 3-Methyl-2-oxobutanoic acid. Reaction R01214 (ilvE), as in step 5 of module M00019.
(2) 3-Methyl-2-oxobutanoic acid <=> 2-Dehydropantoate. 5,10-Methylenetetrahydrofolate + 3-Methyl-2-oxobutanoic acid + H2O <=> Tetrahydrofolate + 2-Dehydropantoate (R01226, EC 2.1.2.11). Catalysed by 3-methyl-2-oxobutanoate hydroxymethyltransferase: panB (BM45_2490).
(3) 2-Dehydropantoate <=> (R)-Pantoate. (R)-Pantoate + NADP+ <=> 2-Dehydropantoate + NADPH + H+ (R02472, EC 1.1.1.169). Catalysed by 2-dehydropantoate 2-reductase: BM45_1439, BM45_666.
(4) New starting compound: L-Aspartate <=> beta-Alanine. L-Aspartate <=> beta-Alanine + CO2 (R00489, EC 4.1.1.11). Catalysed by aspartate 1-decarboxylase: panD (BM45_1112).
(5) (R)-Pantoate + beta-Alanine <=> Pantothenate. ATP + (R)-Pantoate + beta-Alanine <=> AMP + Diphosphate + Pantothenate (R02473, EC 6.3.2.1). Catalysed by pantoate--beta-alanine ligase: panC (BM45_1113).

[Coenzyme A biosynthesis, pantothenate => CoA (module M00120, complete in this genome)]
(1) Pantothenate <=> D-4'-Phosphopantothenate. ATP + Pantothenate <=> ADP + D-4'-Phosphopantothenate (R03018, EC 2.7.1.33). Catalysed by type III pantothenate kinase: coaX (BM45_2739).
(2) D-4'-Phosphopantothenate <=> (R)-4'-Phosphopantothenoyl-L-cysteine. CTP + D-4'-Phosphopantothenate + L-Cysteine <=> CMP + Diphosphate + (R)-4'-Phosphopantothenoyl-L-cysteine (R04231, EC 6.3.2.5). Catalysed by phosphopantothenoylcysteine decarboxylase / phosphopantothenate---cysteine ligase: coaBC (BM45_2430).
(3) (R)-4'-Phosphopantothenoyl-L-cysteine <=> Pantetheine 4'-phosphate. (R)-4'-Phosphopantothenoyl-L-cysteine <=> Pantetheine 4'-phosphate + CO2 (R03269, EC 4.1.1.36). Catalysed by phosphopantothenoylcysteine decarboxylase / phosphopantothenate---cysteine ligase: coaBC.
(4) Pantetheine 4'-phosphate <=> Dephospho-CoA. ATP + Pantetheine 4'-phosphate <=> Diphosphate + Dephospho-CoA (R03035, EC 2.7.7.3). Catalysed by pantetheine-phosphate adenylyltransferase: coaD (BM45_2866).
(5) Dephospho-CoA <=> CoA. ATP + Dephospho-CoA <=> ADP + CoA (R00130, EC 2.7.1.24). Catalysed by dephospho-CoA kinase: coaE (BM45_2699).

[Biotin biosynthesis, pimeloyl-ACP/CoA => biotin (module M00123, complete in this genome)]
(1) Pimeloyl-[acyl-carrier protein] <=> 8-Amino-7-oxononanoate. Pimeloyl-[acyl-carrier protein] + L-Alanine <=> 8-Amino-7-oxononanoate + Acyl-carrier protein + CO2 (R10124, EC 2.3.1.47). Catalysed by 8-amino-7-oxononanoate synthase: bioF (BM45_234), BM45_2453.
(2) New starting compound: Pimeloyl-CoA <=> 8-Amino-7-oxononanoate. Pimeloyl-CoA + L-Alanine <=> 8-Amino-7-oxononanoate + CoA + CO2 (R03210, EC 2.3.1.47). Catalysed by 8-amino-7-oxononanoate synthase: bioF, BM45_2453.
(3) 8-Amino-7-oxononanoate <=> 7,8-Diaminononanoate. S-Adenosyl-L-methionine + 8-Amino-7-oxononanoate <=> S-Adenosyl-4-methylthio-2-oxobutanoate + 7,8-Diaminononanoate (R03231, EC 2.6.1.62). Catalysed by adenosylmethionine---8-amino-7-oxononanoate aminotransferase: bioA (BM45_233).
(4) 7,8-Diaminononanoate <=> Dethiobiotin. ATP + 7,8-Diaminononanoate + CO2 <=> ADP + Orthophosphate + Dethiobiotin (R03182, EC 6.3.3.3). Catalysed by dethiobiotin synthetase: bioD (BM45_235).
(5) Dethiobiotin <=> Biotin. Dethiobiotin + Sulfur donor + 2 S-Adenosyl-L-methionine + 2 e- + 2 H+ <=> Biotin + 2 L-Methionine + 2 5'-Deoxyadenosine (R01078, EC 2.8.1.6). Catalysed by biotin synthase: bioB (BM45_236).

[Homoprotocatechuate degradation, homoprotocatechuate => 2-oxohept-3-enedioate (module M00533, complete in this genome)]
(1) 3,4-Dihydroxyphenylacetate <=> 2-Hydroxy-5-carboxymethylmuconate semialdehyde. 3,4-Dihydroxyphenylacetate + Oxygen <=> 2-Hydroxy-5-carboxymethylmuconate semialdehyde (R03303, EC 1.13.11.15). Catalysed by 3,4-dihydroxyphenylacetate 2,3-dioxygenase: hpaD (BM45_3684).
(2) 2-Hydroxy-5-carboxymethylmuconate semialdehyde <=> 5-Carboxymethyl-2-hydroxymuconate. 2-Hydroxy-5-carboxymethylmuconate semialdehyde + NAD+ + H2O <=> 5-Carboxymethyl-2-hydroxymuconate + NADH + H+ (R04418, EC 1.2.1.60). Catalysed by 5-carboxymethyl-2-hydroxymuconic-semialdehyde dehydrogenase: hpaE (BM45_3685).
(3) 5-Carboxymethyl-2-hydroxymuconate <=> 5-Carboxy-2-oxohept-3-enedioate (R04379, EC 5.3.3.10). Catalysed by 5-carboxymethyl-2-hydroxymuconate isomerase: BM45_3683.
(4) 5-Carboxy-2-oxohept-3-enedioate <=> 2-Hydroxyhepta-2,4-dienedioate. 5-Carboxy-2-oxohept-3-enedioate <=> 2-Hydroxyhepta-2,4-dienedioate + CO2 (R04380, EC 4.1.1.68). Catalysed by 5-oxopent-3-ene-1,2,5-tricarboxylate decarboxylase / 2-hydroxyhepta-2,4-diene-1,7-dioate isomerase: hpaG (BM45_3686), hpaG (BM45_3687).
(5) 2-Hydroxyhepta-2,4-dienedioate <=> 2-Oxohept-3-enedioate. 2-Oxohept-3-enedioate <=> 2-Hydroxyhepta-2,4-dienedioate (R04134, EC 5.3.3.-). Catalysed by 5-oxopent-3-ene-1,2,5-tricarboxylate decarboxylase / 2-hydroxyhepta-2,4-diene-1,7-dioate isomerase: hpaG.

[Galactonate degradation, De Ley-Doudoroff pathway, galactonate => glycerate-3P (module M00552, complete in this genome)]
(1) D-Galactonate <=> 2-Dehydro-3-deoxy-D-galactonate. D-Galactonate <=> 2-Dehydro-3-deoxy-D-galactonate + H2O (R03033, EC 4.2.1.6). Catalysed by galactonate dehydratase: BM45_573.
(2) 2-Dehydro-3-deoxy-D-galactonate <=> 2-Dehydro-3-deoxy-6-phospho-D-galactonate. ATP + 2-Dehydro-3-deoxy-D-galactonate <=> ADP + 2-Dehydro-3-deoxy-6-phospho-D-galactonate (R03387, EC 2.7.1.58). Catalysed by 2-dehydro-3-deoxygalactonokinase: BM45_2650.
(3) 2-Dehydro-3-deoxy-6-phospho-D-galactonate <=> D-Glyceraldehyde 3-phosphate. 2-Dehydro-3-deoxy-6-phospho-D-galactonate <=> Pyruvate + D-Glyceraldehyde 3-phosphate (R01064, EC 4.1.2.21). Catalysed by 2-dehydro-3-deoxyphosphogalactonate aldolase: BM45_2649.
(4) D-Glyceraldehyde 3-phosphate <=> 3-Phospho-D-glyceroyl phosphate. Reaction R01061 (gap), as in step 5 of module M00003.
(5) 3-Phospho-D-glyceroyl phosphate <=> 3-Phospho-D-glycerate. Reaction R01512 (BM45_612), as in step 4 of module M00003.

[Arginine succinyltransferase pathway, arginine => glutamate (module M00879, complete in this genome)]
(1) L-Arginine <=> N2-Succinyl-L-arginine. Succinyl-CoA + L-Arginine <=> CoA + N2-Succinyl-L-arginine (R00832, EC 2.3.1.109). Catalysed by arginine N-succinyltransferase: aruF (BM45_1018), astA (BM45_1019).
(2) N2-Succinyl-L-arginine <=> N2-Succinyl-L-ornithine. N2-Succinyl-L-arginine + 2 H2O <=> N2-Succinyl-L-ornithine + CO2 + 2 Ammonia (R04189, EC 3.5.3.23). Catalysed by succinylarginine dihydrolase: astB (BM45_1021).
(3) N2-Succinyl-L-ornithine <=> N-Succinyl-L-glutamate 5-semialdehyde. N2-Succinyl-L-ornithine + 2-Oxoglutarate <=> N-Succinyl-L-glutamate 5-semialdehyde + L-Glutamate (R04217, EC 2.6.1.81). Catalysed by succinylornithine aminotransferase: astC (BM45_1017).
(4) N-Succinyl-L-glutamate 5-semialdehyde <=> N-Succinyl-L-glutamate. N-Succinyl-L-glutamate 5-semialdehyde + NAD+ + H2O <=> N-Succinyl-L-glutamate + NADH + H+ (R05049, EC 1.2.1.71). Catalysed by succinylglutamic semialdehyde dehydrogenase: astD (BM45_1020).
(5) N-Succinyl-L-glutamate <=> L-Glutamate. N-Succinyl-L-glutamate + H2O <=> L-Glutamate + Succinate (R00411, EC 3.5.1.96). Catalysed by succinylglutamate desuccinylase: astE (BM45_1022).

[Molybdenum cofactor biosynthesis, GTP => molybdenum cofactor (module M00880, complete in this genome)]
(1) GTP <=> (8S)-3',8-Cyclo-7,8-dihydroguanosine 5'-triphosphate. GTP + S-Adenosyl-L-methionine + Reduced acceptor <=> (8S)-3',8-Cyclo-7,8-dihydroguanosine 5'-triphosphate + 5'-Deoxyadenosine + L-Methionine + Acceptor (R09394, EC 4.1.99.22). Catalysed by GTP 3',8-cyclase: BM45_1308, moaA (BM45_947).
(2) (8S)-3',8-Cyclo-7,8-dihydroguanosine 5'-triphosphate <=> Precursor Z. (8S)-3',8-Cyclo-7,8-dihydroguanosine 5'-triphosphate + H2O <=> Precursor Z + Diphosphate (R11372, EC 4.6.1.17). Catalysed by cyclic pyranopterin monophosphate synthase: moaC (BM45_602).
